One subsystem of SRR9220350.asm1 (Gibbons-Lab/2021_microbiome_course_data), a genome-scale metabolic model of an organism or community that the file does not name: 20 reactions and 42 genes.
The model file names no subsystems; reactions are grouped by the subsystem or pathway that their identifiers have in BiGG, VMH, KEGG or MetaCyc, so a group may be only a fragment of its pathway.

reaction | equation | compartment | EC | gene rule | PMID
AADb | Acetate + ATP <-> Acetyl-adenylate + Diphosphate | cytosol | - | k141_168_63 | -
AADa | Acetyl-adenylate + CoA <-> Acetyl-CoA + AMP | cytosol | - | k141_168_63 | -
Acetaldehyde dehydrogenase (acetylating) | Acetaldehyde + CoA + NAD+ <-> Acetyl-CoA + H+ + NADH | cytosol | 1.2.1.10 | k141_103_18 or k141_13_21 or k141_34_30 or k141_46_56 | -
Phosphotransacetylase | Acetyl-CoA + Phosphate <-> Acetyl phosphate + CoA | cytosol | 2.3.1.8 | k141_34_33 or k141_34_38 or k141_51_28 | -
Acetate kinase | Acetate + ATP <-> Acetyl phosphate + ADP | cytosol | 2.7.2.1, 2.7.2.15 | k141_188_30 or k141_51_27 or k141_88_113 | -
Succinyl-CoA:acetate CoA transferase | Acetate + Succinyl-CoA <-> Acetyl-CoA + Succinate | cytosol | 2.8.3.18 | k141_143_58 | -
2-alpha-Hydroxyethylthiamine diphosphate lipoamide | Hydroxy ethyl Thiamin diphosphate + Lipoamide <-> S-Acetyldihydrolipoamide + Thiamine diphosphate | cytosol | - | k141_35_26 | -
Acetyl-CoA synthetase | Acetate + ATP + CoA -> Acetyl-CoA + AMP + Diphosphate | cytosol | 6.2.1.1 | k141_146_106 or k141_168_63 | -
Alcohol dehydrogenase (L-lactaldehyde) | L-Lactaldehyde + NAD+ <-> H+ + Methylglyoxal + NADH | cytosol | 1.1.1.21, 1.1.1.6, 1.1.1.78 | k141_103_13 or k141_44_45 | -
Aldose reductase (acetol) | Acetol cytosol + H+ + NADPH -> (S)-Propane-1,2-diol + NADP+ | cytosol | - | k141_13_21 or k141_46_55 | -
(S)-Malate:(acceptor) oxidoreductase | FAD + L-Malate -> FADH2 + Oxaloacetate | cytosol | 1.1.5.4 | k141_114_65 | -
Oxaloacetate decarboxylase | H+ + Oxaloacetate -> CO2 + Pyruvate | cytosol | 1.1.1.38, 1.1.1.40, 4.1.1.3 | k141_34_38 or k141_88_112 | -
D-lactate dehydrogenase | D-Lactate + NAD+ <-> H+ + NADH + Pyruvate | cytosol | 1.1.1.28 | k141_114_140 or k141_149_18 or k141_46_92 | -
Pyruvate formate lyase | CoA + Pyruvate -> Acetyl-CoA + Formate | cytosol | 2.3.1.54 | k141_146_101 or k141_147_17 or k141_71_6 or (k141_100_19 and k141_100_20) or (k141_100_20 and k141_147_17) or (k141_146_101 and k141_71_7) or (k141_147_16 and k141_147_17) or (k141_188_31 and k141_71_7) or (k141_71_6 and k141_71_7) or (k141_146_101 and k141_71_6 and k141_71_7) | -
Pyruvate flavodoxin oxidoreductase | CoA + Flavodoxin (oxidized) - obsolete + H+ + Pyruvate -> Acetyl-CoA + CO2 + Flavodoxin (reduced) - obsolete | cytosol | 1.2.7.-, 1.2.7.1 | (k141_143_32 and k141_149_21) or (k141_149_21 and k141_190_94) | -
D-Lactaldehyde NAD+ oxidoreductase (glutathione-formylating) | Reduced glutathione + D-Lactaldehyde + NAD+ <-> H+ + (R)-S-Lactoylglutathione + NADH | cytosol | - | k141_103_13 | -
L LACD | 2 Ferricytochrome c C42H52FeN8O6S2 + L-Lactate -> 2 Ferrocytochrome c C42H53FeN8O6S2 + Pyruvate | cytosol | - | k141_202_12 | -
Sodium transport out via ABC system | ATP [cytosol] + H2O [cytosol] + Sodium [cytosol] -> ADP [cytosol] + H+ [cytosol] + Sodium [extracellular space] + Phosphate [cytosol] | several | 3.6.3.15, 3.6.3.7 | k141_63_2 | -
Alcohol dehydrogenase  reverse rxn  acetaldehyde   ethanol | Acetaldehyde + H+ + NADH <-> Ethanol + NAD+ | cytosol | 1.1.1.1, 1.1.1.71 | k141_103_13 or k141_146_66 or k141_168_44 or k141_212_5 or k141_220_133 or k141_95_13 or k141_98_16 | -
Alcohol dehydrogenase (ethanol) | Ethanol + NAD+ <-> Acetaldehyde + H+ + NADH | cytosol | 1.1.1.1, 1.1.1.71 | k141_103_13 or k141_13_21 or k141_212_5 or k141_34_28 or k141_98_16 | -

Subsystem: Pyruvate metabolism